Reactions with no subsystem in Erwinia billingiae Eb661 (part 1 of 2)
Subsystem of KBase model GCF_000196615.1, a genome-scale metabolic model of Erwinia billingiae Eb661. It holds 215 reactions and 207 genes.

1. FACOAL160(ISO), EC 6.2.1.3
   ATP + CoA + fa6 -> PPi + AMP + fa6coa  (cytosol)
   Genes: EBC_RS04780 and fadD [EBC_RS13980] and EBC_RS20300

2. isohexadecanoyl-1-acylglycerol-3-phosphate O-acyltransferase, EC 2.3.1.51
   fa6coa + 1-isohexadecanoyl-sn-glycerol 3-phosphate -> CoA + H+ + 1,2-diisohexadecanoyl-sn-glycerol 3-phosphate  (cytosol)
   Genes: EBC_RS20860

3. isohexadecanoyl-phosphatidate cytidylyltransferase, EC 2.7.7.41
   CTP + 1,2-diisohexadecanoyl-sn-glycerol 3-phosphate <-> PPi + H+ + CDP-1,2-diisohexadecanoylglycerol  (cytosol)
   Genes: cdsA [EBC_RS05720]

4. isohexadecanoyl-CDPdiacylglycerol-serine O-phosphatidyltransferase, EC 2.7.8.8
   L-Serine + CDP-1,2-diisohexadecanoylglycerol -> CMP + 2 H+ + Diisohexadecanoylphosphatidylserine  (cytosol)
   Genes: pssA [EBC_RS18965]

5. isohexadecanoyl-phosphatidylserine decarboxylase, EC 4.1.1.65
   2 H+ + Diisohexadecanoylphosphatidylserine <-> CO2 + Diisohexadecanoylphosphatidylethanolamine  (cytosol)
   Genes: asd [EBC_RS03750]

6. isohexadecanoyl-CDPdiacylglycerol:sn-glycerol-3-phosphate 3-phosphatidyltransferase, EC 2.7.8.5
   Glycerol-3-phosphate + CDP-1,2-diisohexadecanoylglycerol <-> CMP + Diisohexadecanoylphosphatidylglycerophosphate  (cytosol)
   Genes: pgsA [EBC_RS09645]

7. isohexadecanoyl-Phosphatidylglycerophosphate phosphohydrolase, EC 3.1.3.27
   H2O + Diisohexadecanoylphosphatidylglycerophosphate -> Phosphate + H+ + Diisohexadecanoylphosphatidylglycerol  (cytosol)
   Genes: pgpA [EBC_RS06630] or pgpB [EBC_RS13580]

8. isohexadecanoyl-cardiolipin synthase
   2 Diisohexadecanoylphosphatidylglycerol <-> Glycerol + Isohexadecanoylcardiolipin (B. subtilis)  (cytosol)
   Genes: clsB [EBC_RS08505] and cls [EBC_RS13715]

9. stearoyl-cardiolipin synthase
   2 Phosphatidylglycerol dioctadecanoyl <-> Glycerol + Stearoylcardiolipin (B. subtilis)  (cytosol)
   Genes: clsB [EBC_RS08505] and cls [EBC_RS13715]

10. isoheptadecanoyl-cardiolipin synthase
   2 Diisoheptadecanoylphosphatidylglycerol <-> Glycerol + Isoheptadecanoylcardiolipin (B. subtilis)  (cytosol)
   Genes: clsB [EBC_RS08505] and cls [EBC_RS13715]

11. anteisoheptadecanoyl-cardiolipin synthase
   2 Dianteisoheptadecanoylphosphatidylglycerol <-> Glycerol + Anteisoheptadecanoylcardiolipin (B. subtilis)  (cytosol)
   Genes: clsB [EBC_RS08505] and cls [EBC_RS13715]

12. myristoyl-cardiolipin synthase
   2 Phosphatidylglycerol ditetradecanoyl <-> Glycerol + Myristoylcardiolipin (B. subtilis)  (cytosol)
   Genes: clsB [EBC_RS08505] and cls [EBC_RS13715]

13. isopentadecanoyl-cardiolipin synthase
   2 Diisopentadecanoylphosphatidylglycerol <-> Glycerol + Isopentadecanoylcardiolipin (B. subtilis)  (cytosol)
   Genes: clsB [EBC_RS08505] and cls [EBC_RS13715]

14. palmitoyl-cardiolipin synthase
   2 Phosphatidylglycerol dihexadecanoyl <-> Glycerol + Palmitoylcardiolipin (B. subtilis)  (cytosol)
   Genes: clsB [EBC_RS08505] and cls [EBC_RS13715]

15. isotetradecanoyl-cardiolipin synthase
   2 Diisotetradecanoylphosphatidylglycerol <-> Glycerol + Isotetradecanoylcardiolipin (B. subtilis)  (cytosol)
   Genes: clsB [EBC_RS08505] and cls [EBC_RS13715]

16. anteisopentadecanoyl-cardiolipin synthase
   2 Dianteisopentadecanoylphosphatidylglycerol <-> Glycerol + Anteisopentadecanoylcardiolipin (B. subtilis)  (cytosol)
   Genes: clsB [EBC_RS08505] and cls [EBC_RS13715]

17. GramNegativeBiomass auto biomass
   35.5403 H2O + 40.1102 ATP + 0.00309647 NAD + 0.00309647 NADP + 0.00309647 CoA + 0.00309647 FAD + 0.00309647 Pyridoxal phosphate + 0.00309647 S-Adenosyl-L-methionine + 0.219088 L-Glutamate + 0.00309647 Heme + 0.00309647 Mn2+ + 0.50987 Glycine + 0.00309647 Zn2+ + 0.427934 L-Alanine + 0.135407 GTP + 0.285438 L-Lysine + 0.200831 L-Aspartate + 0.00309647 GSH + 0.00309647 Sulfate + 0.246697 L-Arginine + 0.0841036 CTP + 0.219088 L-Glutamine + 0.179456 L-Serine + 0.00309647 TPP + 0.00309647 Cu2+ + 0.127801 L-Methionine + 0.0908319 UTP + 0.00309647 Ca2+ + 0.0472019 L-Tryptophan + 0.154519 L-Phenylalanine + 0.120677 L-Tyrosine + 0.0761465 L-Cysteine + 0.00309647 Tetrahydrofolate + 0.00309647 Cl- + 0.375389 L-Leucine + 0.0144179 dATP + 0.00309647 Putrescine + 0.0792636 L-Histidine + 0.184355 L-Proline + 0.200831 L-Asparagine + 0.00309647 Co2+ + 0.352233 L-Valine + 0.211073 L-Threonine + 0.00309647 Calomide + 0.00309647 10-Formyltetrahydrofolate + 0.00309647 K+ + 0.00309647 Riboflavin + 0.0176218 dGTP + 0.00309647 Mg + 0.00309647 Spermidine + 0.241799 L-Isoleucine + 0.00309647 5-Methyltetrahydrofolate + 0.0176218 dCTP + 0.0144179 TTP + 0.00309647 Siroheme + 0.0250106 Bactoprenyl diphosphate + 0.00309647 Fe2+ + 0.00309647 fe3 + 0.00309647 ACP + 0.00309647 2-Demethylmenaquinone 8 + 0.0250106 core oligosaccharide lipid A + 0.00309647 Menaquinone 8 + 0.010648 phosphatidylethanolamine dioctadecanoyl + 0.010648 Phosphatidylglycerol dioctadecanoyl + 0.00309647 Ubiquinone-8 + 0.0250106 Peptidoglycan polymer (n subunits) + 0.010648 Diisoheptadecanoylphosphatidylethanolamine + 0.010648 Dianteisoheptadecanoylphosphatidylethanolamine + 0.010648 Diisoheptadecanoylphosphatidylglycerol + 0.010648 Dianteisoheptadecanoylphosphatidylglycerol + 0.010648 Stearoylcardiolipin (B. subtilis) + 0.010648 Isoheptadecanoylcardiolipin (B. subtilis) + 0.010648 Anteisoheptadecanoylcardiolipin (B. subtilis) + Protein biosynthesis + DNA replication + RNA transcription -> 40 ADP + 39.9969 Phosphate + 0.484597 PPi + 40 H+ + 0.00309647 Dimethylbenzimidazole + 0.00309647 Cobinamide + Biomass + 0.00309647 apo-ACP + 0.0250106 Peptidoglycan polymer (n-1 subunits)  (cytosol)

18. Teichoic acid (glucose substituted) export, EC 3.6.3.40
   Prenol-45n teichoic acid-glucose substituted + Peptidoglycan polymer (n-1 subunits) <-> H+ + Undecaprenylphosphate + glycerol teichoic acid (n=45), linked, glucose substituted  (cytosol)
   Genes: EBC_RS16345

19. Teichoic acid (unsubstituted) export, EC 3.6.3.40
   Prenol-45n teichoic acid + Peptidoglycan polymer (n-1 subunits) <-> H+ + Undecaprenylphosphate + glycerol teichoic acid (n=45), linked, unsubstituted  (cytosol)
   Genes: EBC_RS16345

20. Teichoic acid (D-alanine substituted) export, EC 3.6.3.40
   Prenol-45n teichoic acid-alanine substituted + Peptidoglycan polymer (n-1 subunits) <-> H+ + Undecaprenylphosphate + glycerol teichoic acid (n=45), linked, D-ala substituted  (cytosol)
   Genes: EBC_RS16345

21. Peptidoglycan subunit synthesis
   Undecaprenyl-diphospho-N-acetylmuramoyl--N-acetylglucosamine-L-ala-D-glu-meso-2-6-diaminopimeloyl-D-ala-D-ala + Peptidoglycan polymer (n-1 subunits) <-> Bactoprenyl diphosphate + Peptidoglycan polymer (n subunits)  (cytosol)
   Genes: mrcB [EBC_RS05600] and mrcA [EBC_RS22675]

22. isohexadecanoyl-Diacylglycerol kinase, EC 2.7.1.107
   ATP + 1,2-Diisohexadecanoyl-sn-glycerol <-> ADP + 1,2-diisohexadecanoyl-sn-glycerol 3-phosphate  (cytosol)
   Genes: EBC_RS20310 and EBC_RS03060

23. isohexadecanoyl-glycerol-3-phosphate O-acyltransferase, EC 2.3.1.15
   Glycerol-3-phosphate + fa6coa -> CoA + 1-isohexadecanoyl-sn-glycerol 3-phosphate  (cytosol)
   Genes: plsB [EBC_RS03055] or (plsY [EBC_RS21085] and plsX [EBC_RS10060])

24. 14-methyl-pentadecanoyl-ACP:[acyl-carrier-protein] transferase, EC 2.3.1.0
   CoA + 2 H+ + 14-methyl-pentadecanoyl-ACP <-> fa6coa + ACP  (cytosol)
   Genes: fabD [EBC_RS10070]

25. [Acyl-carrier-protein] acetyltransferase
   CoA + Myristoyl-ACP <-> Myristoyl-CoA + ACP  (cytosol)
   Genes: fabD [EBC_RS10070]

26. myristoyl-glycerol-3-phosphate O-acyltransferase, EC 2.3.1.15
   Glycerol-3-phosphate + Myristoyl-CoA -> CoA + 1-tetradecanoyl-sn-glycerol 3-phosphate  (cytosol)
   Genes: plsB [EBC_RS03055] or (plsY [EBC_RS21085] and plsX [EBC_RS10060])

27. myristoyl-1-acylglycerol-3-phosphate O-acyltransferase, EC 2.3.1.51
   H+ + Myristoyl-CoA + 1-tetradecanoyl-sn-glycerol 3-phosphate -> CoA + 1,2-ditetradecanoyl-sn-glycerol 3-phosphate  (cytosol)
   Genes: EBC_RS20860

28. stearyl-ACP:[acyl-carrier-protein] transferase, EC 2.3.1.3
   CoA + H+ + Octodecanoyl-ACP <-> strcoa + ACP  (cytosol)
   Genes: fabD [EBC_RS10070]

29. stearoyl-1-acylglycerol-3-phosphate O-acyltransferase, EC 2.3.1.51
   H+ + strcoa + 1-octadecanoyl-sn-glycerol 3-phosphate -> CoA + 1,2-dioctadecanoyl-sn-glycerol 3-phosphate  (cytosol)
   Genes: EBC_RS20860

30. 13-methyl-tetra-decanoyl-ACP:[acyl-carrier-protein] transferase, EC 2.3.1.0
   CoA + 2 H+ + 13-methyl-tetra-decanoyl-ACP <-> fa3coa + ACP  (cytosol)
   Genes: fabD [EBC_RS10070]

31. isopentadecanoyl-glycerol-3-phosphate O-acyltransferase, EC 2.3.1.15
   Glycerol-3-phosphate + fa3coa -> CoA + 1-isopentadecanoyl-sn-glycerol 3-phosphate  (cytosol)
   Genes: plsB [EBC_RS03055] or (plsY [EBC_RS21085] and plsX [EBC_RS10060])

32. isopentadecanoyl-1-acylglycerol-3-phosphate O-acyltransferase, EC 2.3.1.51
   fa3coa + 1-isopentadecanoyl-sn-glycerol 3-phosphate -> CoA + H+ + 1,2-diisopentadecanoyl-sn-glycerol 3-phosphate  (cytosol)
   Genes: EBC_RS20860

33. isopentadecanoyl-Diacylglycerol kinase, EC 2.7.1.107
   ATP + 1,2-Diisopentadecanoyl-sn-glycerol <-> ADP + 1,2-diisopentadecanoyl-sn-glycerol 3-phosphate  (cytosol)
   Genes: EBC_RS20310 and EBC_RS03060

34. isopentadecanoyl-phosphatidate cytidylyltransferase, EC 2.7.7.41
   CTP + 1,2-diisopentadecanoyl-sn-glycerol 3-phosphate <-> PPi + H+ + CDP-1,2-diisopentadecanoylglycerol  (cytosol)
   Genes: cdsA [EBC_RS05720]

35. isopentadecanoyl-CDPdiacylglycerol:sn-glycerol-3-phosphate 3-phosphatidyltransferase, EC 2.7.8.5
   Glycerol-3-phosphate + CDP-1,2-diisopentadecanoylglycerol <-> CMP + Diisopentadecanoylphosphatidylglycerophosphate  (cytosol)
   Genes: pgsA [EBC_RS09645]

36. isopentadecanoyl-Phosphatidylglycerophosphate phosphohydrolase, EC 3.1.3.27
   H2O + Diisopentadecanoylphosphatidylglycerophosphate -> Phosphate + H+ + Diisopentadecanoylphosphatidylglycerol  (cytosol)
   Genes: pgpA [EBC_RS06630] or pgpB [EBC_RS13580]

37. isopentadecanoyl-CDPdiacylglycerol-serine O-phosphatidyltransferase, EC 2.7.8.8
   L-Serine + CDP-1,2-diisopentadecanoylglycerol -> CMP + 2 H+ + Diisopentadecanoylphosphatidylserine  (cytosol)
   Genes: pssA [EBC_RS18965]

38. isopentadecanoyl-phosphatidylserine decarboxylase, EC 4.1.1.65
   2 H+ + Diisopentadecanoylphosphatidylserine <-> CO2 + Diisopentadecanoylphosphatidylethanolamine  (cytosol)
   Genes: asd [EBC_RS03750]

39. 2-methylbutanoyl-CoA:[acyl-carrier-protein] transferase, EC 2.3.1.0
   2-Methylbutyryl-CoA + ACP <-> CoA + H+ + 2-methylbutyryl-ACP  (cytosol)
   Genes: fabD [EBC_RS10070]

40. 4-methyl-3-oxo-hexanoyl-ACP:malonyl-[acyl-carrier-protein] C-acyltransferase (decarboxylating), EC 2.3.1.0
   Malonyl-acyl-carrierprotein- + 2-methylbutyryl-ACP -> CO2 + ACP + 4-methyl-3-oxo-hexanoyl-ACP  (cytosol)
   Genes: fabF [EBC_RS12725] and EBC_RS10065 and fabF [EBC_RS10085]

41. 2-methylpropionyl-CoA:[acyl-carrier-protein] transferase, EC 2.3.1.0
   Isobutyryl-CoA + ACP <-> CoA + H+ + isobutyryl-ACP  (cytosol)
   Genes: fabD [EBC_RS10070]

42. 2-methylpropionyl-ACP:malonyl-[acyl-carrier-protein] C-acyltransferase (decarboxylating), EC 2.3.1.0
   Malonyl-acyl-carrierprotein- + isobutyryl-ACP -> CO2 + ACP + 4-methyl-3-oxo-pentanoyl-ACP  (cytosol)
   Genes: fabF [EBC_RS12725] and EBC_RS10065 and fabF [EBC_RS10085]

43. 14-methyl-hexa-decanoyl-ACP:[acyl-carrier-protein] transferase, EC 2.3.1.0
   CoA + 2 H+ + 14-methyl-hexa-decanoyl-ACP <-> fa12coa + ACP  (cytosol)
   Genes: fabD [EBC_RS10070]

44. anteisoheptadecanoyl-1-acylglycerol-3-phosphate O-acyltransferase, EC 2.3.1.51
   fa12coa + 1-anteisoheptadecanoyl-sn-glycerol 3-phosphate -> CoA + H+ + 1,2-dianteisoheptadecanoyl-sn-glycerol 3-phosphate  (cytosol)
   Genes: EBC_RS20860

45. anteisoheptadecanoyl-Diacylglycerol kinase, EC 2.7.1.107
   ATP + 1,2-Dianteisoheptadecanoyl-sn-glycerol <-> ADP + 1,2-dianteisoheptadecanoyl-sn-glycerol 3-phosphate  (cytosol)
   Genes: EBC_RS20310 and EBC_RS03060

46. anteisoheptadecanoyl-phosphatidate cytidylyltransferase, EC 2.7.7.41
   CTP + 1,2-dianteisoheptadecanoyl-sn-glycerol 3-phosphate <-> PPi + H+ + CDP-1,2-dianteisoheptadecanoylglycerol  (cytosol)
   Genes: cdsA [EBC_RS05720]

47. anteisoheptadecanoyl-CDPdiacylglycerol-serine O-phosphatidyltransferase, EC 2.7.8.8
   L-Serine + CDP-1,2-dianteisoheptadecanoylglycerol -> CMP + 2 H+ + Dianteisoheptadecanoylphosphatidylserine  (cytosol)
   Genes: pssA [EBC_RS18965]

48. anteisoheptadecanoyl-phosphatidylserine decarboxylase, EC 4.1.1.65
   2 H+ + Dianteisoheptadecanoylphosphatidylserine <-> CO2 + Dianteisoheptadecanoylphosphatidylethanolamine  (cytosol)
   Genes: asd [EBC_RS03750]

49. anteisoheptadecanoyl-CDPdiacylglycerol:sn-glycerol-3-phosphate 3-phosphatidyltransferase, EC 2.7.8.5
   Glycerol-3-phosphate + CDP-1,2-dianteisoheptadecanoylglycerol <-> CMP + Dianteisoheptadecanoylphosphatidylglycerophosphate  (cytosol)
   Genes: pgsA [EBC_RS09645]

50. anteisoheptadecanoyl-Phosphatidylglycerophosphate phosphohydrolase, EC 3.1.3.27
   H2O + Dianteisoheptadecanoylphosphatidylglycerophosphate -> Phosphate + H+ + Dianteisoheptadecanoylphosphatidylglycerol  (cytosol)
   Genes: pgpA [EBC_RS06630] or pgpB [EBC_RS13580]

51. anteisoheptadecanoyl-glycerol-3-phosphate O-acyltransferase, EC 2.3.1.15
   Glycerol-3-phosphate + fa12coa -> CoA + 1-anteisoheptadecanoyl-sn-glycerol 3-phosphate  (cytosol)
   Genes: plsB [EBC_RS03055] or (plsY [EBC_RS21085] and plsX [EBC_RS10060])

52. 12-methyl-tetra-decanoyl-ACP:[acyl-carrier-protein] transferase, EC 2.3.1.0
   CoA + 2 H+ + 12-methyl-tetra-decanoyl-ACP <-> fa4coa + ACP  (cytosol)
   Genes: fabD [EBC_RS10070]

53. anteisopentadecanoyl-glycerol-3-phosphate O-acyltransferase, EC 2.3.1.15
   Glycerol-3-phosphate + fa4coa -> CoA + 1-anteisopentadecanoyl-sn-glycerol 3-phosphate  (cytosol)
   Genes: plsB [EBC_RS03055] or (plsY [EBC_RS21085] and plsX [EBC_RS10060])

54. anteisopentadecanoyl-1-acylglycerol-3-phosphate O-acyltransferase, EC 2.3.1.51
   fa4coa + 1-anteisopentadecanoyl-sn-glycerol 3-phosphate -> CoA + H+ + 1,2-dianteisopentadecanoyl-sn-glycerol 3-phosphate  (cytosol)
   Genes: EBC_RS20860

55. anteisopentadecanoyl-phosphatidate cytidylyltransferase, EC 2.7.7.41
   CTP + 1,2-dianteisopentadecanoyl-sn-glycerol 3-phosphate <-> PPi + H+ + CDP-1,2-dianteisopentadecanoylglycerol  (cytosol)
   Genes: cdsA [EBC_RS05720]

56. anteisopentadecanoyl-CDPdiacylglycerol-serine O-phosphatidyltransferase, EC 2.7.8.8
   L-Serine + CDP-1,2-dianteisopentadecanoylglycerol -> CMP + 2 H+ + Dianteisopentadecanoylphosphatidylserine  (cytosol)
   Genes: pssA [EBC_RS18965]

57. anteisopentadecanoyl-phosphatidylserine decarboxylase, EC 4.1.1.65
   2 H+ + Dianteisopentadecanoylphosphatidylserine <-> CO2 + Dianteisopentadecanoylphosphatidylethanolamine  (cytosol)
   Genes: asd [EBC_RS03750]

58. anteisopentadecanoyl-CDPdiacylglycerol:sn-glycerol-3-phosphate 3-phosphatidyltransferase, EC 2.7.8.5
   Glycerol-3-phosphate + CDP-1,2-dianteisopentadecanoylglycerol <-> CMP + Dianteisopentadecanoylphosphatidylglycerophosphate  (cytosol)
   Genes: pgsA [EBC_RS09645]

59. anteisopentadecanoyl-Phosphatidylglycerophosphate phosphohydrolase, EC 3.1.3.27
   H2O + Dianteisopentadecanoylphosphatidylglycerophosphate -> Phosphate + H+ + Dianteisopentadecanoylphosphatidylglycerol  (cytosol)
   Genes: pgpA [EBC_RS06630] or pgpB [EBC_RS13580]

60. anteisopentadecanoyl-Diacylglycerol kinase, EC 2.7.1.107
   ATP + 1,2-Dianteisopentadecanoyl-sn-glycerol <-> ADP + 1,2-dianteisopentadecanoyl-sn-glycerol 3-phosphate  (cytosol)
   Genes: EBC_RS20310 and EBC_RS03060

61. 12-methyl-tridecanoyl-ACP:[acyl-carrier-protein] transferase, EC 2.3.1.0
   CoA + 2 H+ + 12-methyl-tridecanoyl-ACP <-> fa1coa + ACP  (cytosol)
   Genes: fabD [EBC_RS10070]

62. isotetradecanoyl-1-acylglycerol-3-phosphate O-acyltransferase, EC 2.3.1.51
   fa1coa + 1-isotetradecanoyl-sn-glycerol 3-phosphate -> CoA + H+ + 1,2-diisotetradecanoyl-sn-glycerol 3-phosphate  (cytosol)
   Genes: EBC_RS20860

63. isotetradecanoyl-phosphatidate cytidylyltransferase, EC 2.7.7.41
   CTP + 1,2-diisotetradecanoyl-sn-glycerol 3-phosphate <-> PPi + H+ + CDP-1,2-diisotetradecanoylglycerol  (cytosol)
   Genes: cdsA [EBC_RS05720]

64. isotetradecanoyl-CDPdiacylglycerol-serine O-phosphatidyltransferase, EC 2.7.8.8
   L-Serine + CDP-1,2-diisotetradecanoylglycerol -> CMP + 2 H+ + Diisotetradecanoylphosphatidylserine  (cytosol)
   Genes: pssA [EBC_RS18965]

65. isotetradecanoyl-phosphatidylserine decarboxylase, EC 4.1.1.65
   2 H+ + Diisotetradecanoylphosphatidylserine <-> CO2 + Diisotetradecanoylphosphatidylethanolamine  (cytosol)
   Genes: asd [EBC_RS03750]

66. isotetradecanoyl-CDPdiacylglycerol:sn-glycerol-3-phosphate 3-phosphatidyltransferase, EC 2.7.8.5
   Glycerol-3-phosphate + CDP-1,2-diisotetradecanoylglycerol <-> CMP + Diisotetradecanoylphosphatidylglycerophosphate  (cytosol)
   Genes: pgsA [EBC_RS09645]

67. isotetradecanoyl-Phosphatidylglycerophosphate phosphohydrolase, EC 3.1.3.27
   H2O + Diisotetradecanoylphosphatidylglycerophosphate -> Phosphate + H+ + Diisotetradecanoylphosphatidylglycerol  (cytosol)
   Genes: pgpA [EBC_RS06630] or pgpB [EBC_RS13580]

68. isotetradecanoyl-Diacylglycerol kinase, EC 2.7.1.107
   ATP + 1,2-Diisotetradecanoyl-sn-glycerol <-> ADP + 1,2-diisotetradecanoyl-sn-glycerol 3-phosphate  (cytosol)
   Genes: EBC_RS20310 and EBC_RS03060

69. isotetradecanoyl-glycerol-3-phosphate O-acyltransferase, EC 2.3.1.15
   Glycerol-3-phosphate + fa1coa -> CoA + 1-isotetradecanoyl-sn-glycerol 3-phosphate  (cytosol)
   Genes: plsB [EBC_RS03055] or (plsY [EBC_RS21085] and plsX [EBC_RS10060])

70. 15-methyl-hexa-decanoyl-ACP:[acyl-carrier-protein] transferase, EC 2.3.1.0
   CoA + 2 H+ + 15-methyl-hexa-decanoyl-ACP <-> fa11coa + ACP  (cytosol)
   Genes: fabD [EBC_RS10070]

71. isoheptadecanoyl-glycerol-3-phosphate O-acyltransferase, EC 2.3.1.15
   Glycerol-3-phosphate + fa11coa -> CoA + 1-isoheptadecanoyl-sn-glycerol 3-phosphate  (cytosol)
   Genes: plsB [EBC_RS03055] or (plsY [EBC_RS21085] and plsX [EBC_RS10060])

72. isoheptadecanoyl-1-acylglycerol-3-phosphate O-acyltransferase, EC 2.3.1.51
   fa11coa + 1-isoheptadecanoyl-sn-glycerol 3-phosphate -> CoA + H+ + 1,2-diisoheptadecanoyl-sn-glycerol 3-phosphate  (cytosol)
   Genes: EBC_RS20860

73. isoheptadecanoyl-Diacylglycerol kinase, EC 2.7.1.107
   ATP + 1,2-Diisoheptadecanoyl-sn-glycerol <-> ADP + 1,2-diisoheptadecanoyl-sn-glycerol 3-phosphate  (cytosol)
   Genes: EBC_RS20310 and EBC_RS03060

74. isoheptadecanoyl-phosphatidate cytidylyltransferase, EC 2.7.7.41
   CTP + 1,2-diisoheptadecanoyl-sn-glycerol 3-phosphate <-> PPi + H+ + CDP-1,2-diisoheptadecanoylglycerol  (cytosol)
   Genes: cdsA [EBC_RS05720]

75. isoheptadecanoyl-CDPdiacylglycerol-serine O-phosphatidyltransferase, EC 2.7.8.8
   L-Serine + CDP-1,2-diisoheptadecanoylglycerol -> CMP + 2 H+ + Diisoheptadecanoylphosphatidylserine  (cytosol)
   Genes: pssA [EBC_RS18965]

76. isoheptadecanoyl-phosphatidylserine decarboxylase, EC 4.1.1.65
   2 H+ + Diisoheptadecanoylphosphatidylserine <-> CO2 + Diisoheptadecanoylphosphatidylethanolamine  (cytosol)
   Genes: asd [EBC_RS03750]

77. isoheptadecanoyl-CDPdiacylglycerol:sn-glycerol-3-phosphate 3-phosphatidyltransferase, EC 2.7.8.5
   Glycerol-3-phosphate + CDP-1,2-diisoheptadecanoylglycerol <-> CMP + Diisoheptadecanoylphosphatidylglycerophosphate  (cytosol)
   Genes: pgsA [EBC_RS09645]

78. isoheptadecanoyl-Phosphatidylglycerophosphate phosphohydrolase, EC 3.1.3.27
   H2O + Diisoheptadecanoylphosphatidylglycerophosphate -> Phosphate + H+ + Diisoheptadecanoylphosphatidylglycerol  (cytosol)
   Genes: pgpA [EBC_RS06630] or pgpB [EBC_RS13580]

79. 3-methylbutanoyl-CoA:[acyl-carrier-protein] transferase, EC 2.3.1.0
   Isovaleryl-CoA + ACP <-> CoA + H+ + isovaleryl-ACP  (cytosol)
   Genes: fabD [EBC_RS10070]

80. 3-methylbutanoyl-ACP:malonyl-[acyl-carrier-protein] C-acyltransferase (decarboxylating), EC 2.3.1.0
   Malonyl-acyl-carrierprotein- + isovaleryl-ACP -> CO2 + ACP + 5-methyl-3-oxo-hexanoyl-ACP  (cytosol)
   Genes: fabF [EBC_RS12725] and EBC_RS10065 and fabF [EBC_RS10085]

81. 5-methyl-3-oxo-hexanoyl-ACP:NADP+ oxidoreductase, EC 1.1.1.0
   NADPH + H+ + 5-methyl-3-oxo-hexanoyl-ACP <-> NADP + 5-methyl-3-hydroxy-hexanoyl-ACP  (cytosol)
   Genes: EBC_RS03235 and fabG [EBC_RS10075] and EBC_RS11075 and EBC_RS20160 and EBC_RS07710 and EBC_RS08585 and EBC_RS00135 and EBC_RS04380 and EBC_RS16005 and EBC_RS04385 and EBC_RS12545 and EBC_RS12575 and EBC_RS00130 and EBC_RS12605 and EBC_RS10405 and EBC_RS25120

82. 5-methyl-3-hydroxy-hexanoyl-ACP hydro-lyase, EC 4.2.1.0
   5-methyl-3-hydroxy-hexanoyl-ACP -> H2O + 5-methyl-trans-hex-2-enoyl-ACP  (cytosol)

83. 5-methyl-trans-hex-2-enoyl-ACP:NADP+ oxidoreductase (A-specific), EC 1.3.1.0
   NADPH + H+ + 5-methyl-trans-hex-2-enoyl-ACP -> NADP + 5-methyl-hexanoyl-ACP  (cytosol)

84. 5-methyl-hexanoyl-ACP:malonyl-[acyl-carrier-protein] C-acyltransferase (decarboxylating), EC 2.3.1.0
   Malonyl-acyl-carrierprotein- + 5-methyl-hexanoyl-ACP -> CO2 + ACP + 7-methyl-3-oxo-octanoyl-ACP  (cytosol)
   Genes: fabF [EBC_RS12725] and EBC_RS10065 and fabF [EBC_RS10085]

85. 7-methyl-3-oxo-octanoyl-ACP:NADP+ oxidoreductase, EC 1.1.1.0
   NADPH + H+ + 7-methyl-3-oxo-octanoyl-ACP <-> NADP + 7-methyl-3-hydroxy-octanoyl-ACP  (cytosol)
   Genes: fabG [EBC_RS10075] and EBC_RS03235 and EBC_RS20160 and EBC_RS11075 and EBC_RS00135 and EBC_RS08585 and EBC_RS07710 and EBC_RS04380 and EBC_RS16005 and EBC_RS04385 and EBC_RS12545 and EBC_RS12605 and EBC_RS00130 and EBC_RS12575 and EBC_RS10405 and EBC_RS25120

86. 7-methyl-3-hydroxy-octanoyl-ACP hydro-lyase, EC 4.2.1.0
   7-methyl-3-hydroxy-octanoyl-ACP -> H2O + 7-methyl-trans-oct-2-enoyl-ACP  (cytosol)

87. 7-methyl-trans-oct-2-enoyl-ACP:NADP+ oxidoreductase (A-specific), EC 1.3.1.0
   NADPH + H+ + 7-methyl-trans-oct-2-enoyl-ACP -> NADP + 7-methyl-octanoyl-ACP  (cytosol)

88. 7-methyl-octanoyl-ACP:malonyl-[acyl-carrier-protein] C-acyltransferase (decarboxylating), EC 2.3.1.0
   Malonyl-acyl-carrierprotein- + 7-methyl-octanoyl-ACP -> CO2 + ACP + 9-methyl-3-oxo-decanoyl-ACP  (cytosol)
   Genes: fabF [EBC_RS12725] and EBC_RS10065 and fabF [EBC_RS10085]

89. 9-methyl-3-oxo-decanoyl-ACP:NADP+ oxidoreductase, EC 1.1.1.0
   NADPH + H+ + 9-methyl-3-oxo-decanoyl-ACP <-> NADP + 9-methyl-3-hydroxy-decanoyl-ACP  (cytosol)
   Genes: fabG [EBC_RS10075] and EBC_RS03235 and EBC_RS20160 and EBC_RS11075 and EBC_RS00135 and EBC_RS07710 and EBC_RS08585 and EBC_RS04380 and EBC_RS16005 and EBC_RS04385 and EBC_RS12545 and EBC_RS12605 and EBC_RS12575 and EBC_RS10405 and EBC_RS25120 and EBC_RS00130

90. 9-methyl-3-hydroxy-decanoyl-ACP hydro-lyase, EC 4.2.1.0
   9-methyl-3-hydroxy-decanoyl-ACP -> H2O + 9-methyl-trans-dec-2-enoyl-ACP  (cytosol)

91. 9-methyl-trans-dec-2-enoyl-ACP:NADP+ oxidoreductase (A-specific), EC 1.3.1.0
   NADPH + H+ + 9-methyl-trans-dec-2-enoyl-ACP -> NADP + 9-methyl-decanoyl-ACP  (cytosol)

92. 9-methyl-decanoyl-ACP:malonyl-[acyl-carrier-protein] C-acyltransferase (decarboxylating), EC 2.3.1.0
   Malonyl-acyl-carrierprotein- + 9-methyl-decanoyl-ACP -> CO2 + ACP + 11-methyl-3-oxo-dodecanoyl-ACP  (cytosol)
   Genes: fabF [EBC_RS12725] and EBC_RS10065 and fabF [EBC_RS10085]

93. 11-methyl-3-oxo-dodecanoyl-ACP:NADP+ oxidoreductase, EC 1.1.1.0
   NADPH + H+ + 11-methyl-3-oxo-dodecanoyl-ACP <-> NADP + 11-methyl-3-hydroxy-dodecanoyl-ACP  (cytosol)
   Genes: EBC_RS03235 and fabG [EBC_RS10075] and EBC_RS11075 and EBC_RS20160 and EBC_RS07710 and EBC_RS08585 and EBC_RS00135 and EBC_RS04380 and EBC_RS16005 and EBC_RS04385 and EBC_RS12545 and EBC_RS12575 and EBC_RS00130 and EBC_RS12605 and EBC_RS10405 and EBC_RS25120

94. 11-methyl-3-hydroxy-dodecanoyl-ACP hydro-lyase, EC 4.2.1.0
   11-methyl-3-hydroxy-dodecanoyl-ACP -> H2O + 11-methyl-trans-dodec-2-enoyl-ACP  (cytosol)

95. 11-methyl-trans-dodec-2-enoyl-ACP:NADP+ oxidoreductase (A-specific), EC 1.3.1.0
   NADPH + H+ + 11-methyl-trans-dodec-2-enoyl-ACP -> NADP + 11-methyl-dodecanoyl-ACP  (cytosol)

96. 11-methyl-dodecanoyl-ACP:malonyl-[acyl-carrier-protein] C-acyltransferase (decarboxylating), EC 2.3.1.0
   Malonyl-acyl-carrierprotein- + 11-methyl-dodecanoyl-ACP -> CO2 + ACP + 13-methyl-3-oxo-tetra-decanoyl-ACP  (cytosol)
   Genes: fabF [EBC_RS12725] and EBC_RS10065 and fabF [EBC_RS10085]

97. 13-methyl-3-oxo-tetra-decanoyl-ACP:NADP+ oxidoreductase, EC 1.1.1.0
   NADPH + H+ + 13-methyl-3-oxo-tetra-decanoyl-ACP <-> NADP + 13-methyl-3-hydroxy-tetra-decanoyl-ACP  (cytosol)
   Genes: EBC_RS03235 and fabG [EBC_RS10075] and EBC_RS11075 and EBC_RS20160 and EBC_RS07710 and EBC_RS08585 and EBC_RS00135 and EBC_RS04380 and EBC_RS16005 and EBC_RS04385 and EBC_RS12545 and EBC_RS12575 and EBC_RS00130 and EBC_RS12605 and EBC_RS10405 and EBC_RS25120

98. 13-methyl-3-hydroxy-tetra-decanoyl-ACP hydro-lyase, EC 4.2.1.0
   13-methyl-3-hydroxy-tetra-decanoyl-ACP -> H2O + 13-methyl-trans-tetra-dec-2-enoyl-ACP  (cytosol)

99. 13-methyl-trans-tetra-dec-2-enoyl-ACP:NADP+ oxidoreductase (A-specific), EC 1.3.1.0
   NADPH + H+ + 13-methyl-trans-tetra-dec-2-enoyl-ACP -> NADP + 13-methyl-tetra-decanoyl-ACP  (cytosol)

100. 13-methyl-tetra-decanoyl-ACP:malonyl-[acyl-carrier-protein] C-acyltransferase (decarboxylating), EC 2.3.1.0
   Malonyl-acyl-carrierprotein- + 13-methyl-tetra-decanoyl-ACP -> CO2 + ACP + 15-methyl-3-oxo-hexa-decanoyl-ACP  (cytosol)
   Genes: fabF [EBC_RS12725] and EBC_RS10065 and fabF [EBC_RS10085]

101. 15-methyl-3-oxo-hexa-decanoyl-ACP:NADP+ oxidoreductase, EC 1.1.1.0
   NADPH + H+ + 15-methyl-3-oxo-hexa-decanoyl-ACP <-> NADP + 15-methyl-3-hydroxy-hexa-decanoyl-ACP  (cytosol)
   Genes: EBC_RS03235 and fabG [EBC_RS10075] and EBC_RS11075 and EBC_RS20160 and EBC_RS07710 and EBC_RS08585 and EBC_RS00135 and EBC_RS04380 and EBC_RS16005 and EBC_RS04385 and EBC_RS12545 and EBC_RS12575 and EBC_RS00130 and EBC_RS12605 and EBC_RS10405 and EBC_RS25120

102. 15-methyl-3-hydroxy-hexa-decanoyl-ACP hydro-lyase, EC 4.2.1.0
   15-methyl-3-hydroxy-hexa-decanoyl-ACP -> H2O + 15-methyl-trans-hexa-dec-2-enoyl-ACP  (cytosol)

103. 15-methyl-trans-hexa-dec-2-enoyl-ACP:NADP+ oxidoreductase (A-specific), EC 1.3.1.0
   NADPH + H+ + 15-methyl-trans-hexa-dec-2-enoyl-ACP -> NADP + 15-methyl-hexa-decanoyl-ACP  (cytosol)

104. 4-methyl-3-oxo-pentanoyl-ACP:NADP+ oxidoreductase, EC 1.1.1.0
   NADPH + H+ + 4-methyl-3-oxo-pentanoyl-ACP <-> NADP + 4-methyl-3-hydroxy-pentanoyl-ACP  (cytosol)
   Genes: EBC_RS03235 and fabG [EBC_RS10075] and EBC_RS11075 and EBC_RS20160 and EBC_RS07710 and EBC_RS08585 and EBC_RS00135 and EBC_RS04380 and EBC_RS16005 and EBC_RS04385 and EBC_RS12545 and EBC_RS12575 and EBC_RS00130 and EBC_RS12605 and EBC_RS10405 and EBC_RS25120

105. 4-methyl-3-oxo-hexanoyl-ACP:NADP+ oxidoreductase, EC 1.1.1.0
   NADPH + H+ + 4-methyl-3-oxo-hexanoyl-ACP <-> NADP + 4-methyl-3-hydroxy-hexanoyl-ACP  (cytosol)
   Genes: fabG [EBC_RS10075] and EBC_RS03235 and EBC_RS20160 and EBC_RS11075 and EBC_RS00135 and EBC_RS08585 and EBC_RS07710 and EBC_RS04380 and EBC_RS16005 and EBC_RS04385 and EBC_RS12545 and EBC_RS12605 and EBC_RS00130 and EBC_RS12575 and EBC_RS10405 and EBC_RS25120

106. 4-methyl-3-hydroxy-hexanoyl-ACP hydro-lyase, EC 4.2.1.0
   4-methyl-3-hydroxy-hexanoyl-ACP -> H2O + 4-methyl-trans-hex-2-enoyl-ACP  (cytosol)

107. 4-methyl-trans-hex-2-enoyl-ACP:NAD+ oxidoreductase (A-specific), EC 1.3.1.0
   NADH + H+ + 4-methyl-trans-hex-2-enoyl-ACP -> NAD + 4-methyl-hexanoyl-ACP  (cytosol)

108. 4-methyl-hexanoyl-ACP:malonyl-[acyl-carrier-protein] C-acyltransferase (decarboxylating), EC 2.3.1.0
   Malonyl-acyl-carrierprotein- + 4-methyl-hexanoyl-ACP -> CO2 + ACP + 6-methyl-3-oxo-octanoyl-ACP  (cytosol)
   Genes: fabF [EBC_RS12725] and EBC_RS10065 and fabF [EBC_RS10085]